Fischerella-sp-NIES-3754 (paromita98/RECONSTRUCTION-OF-GENOME-SCALE-METABOLIC-MODEL): bile acids 3-O-epimerization
Organism: an organism or community that the file does not name
10 reactions.

1. 3alpha-Hydroxy-5beta-cholanate:NAD+ oxidoreductase, EC 1.1.1.52
   NAD + Lithocholate <-> H+ + NADH + 3-Oxo-5beta-cholanate  (cytosol)
   KEGG R04139; MetaNetX MNXR108682

2. 3beta-hydroxycholanate 3-dehydrogenase (NAD+) forming isoLCA, EC 1.1.1.391
   NAD + Isolithocholate <-> H+ + NADH + 3-Oxo-5beta-cholanate  (cytosol)

3. 3beta-hydroxycholanate 3-dehydrogenase (NADP+) forming isoLCA, EC 1.1.1.393
   NADP + Isolithocholate <-> H+ + NADPH + 3-Oxo-5beta-cholanate  (cytosol)

4. 3,7,12-trioxo-5beta-cholanate dehydrogenase, EC 1.1.1.52
   NAD + Cholate <-> H+ + NADH + (5beta,7alpha,12alpha)-7,12-dihydroxy-3-oxocholan-24-oate  (cytosol)

5. 3beta-hydroxysteroid dehydrogenase, EC 1.1.1.391
   H+ + NADH + (5beta,7alpha,12alpha)-7,12-dihydroxy-3-oxocholan-24-oate <-> NAD + (3beta,5beta,7alpha,12alpha)-3,7,12-trihydroxycholan-24-oate  (cytosol)

6. 3beta-hydroxycholanate 3-dehydrogenase (NAD+) forming isoDCA, EC 1.1.1.391
   NAD + 3beta,12alpha-dihydroxy-5beta-cholan-24-oate <-> H+ + NADH + (5beta,12alpha)-12-hydroxy-3-oxocholan-24-oate  (cytosol)

7. 3alpha-hydroxycholanate dehydrogenase (NAD+) utilizing DCA, EC 1.1.1.52
   NAD + Deoxycholate <-> H+ + NADH + (5beta,12alpha)-12-hydroxy-3-oxocholan-24-oate  (cytosol)

8. 3beta-hydroxycholanate 3-dehydrogenase (NADP+) forming isoDCA, EC 1.1.1.393
   NADP + 3beta,12alpha-dihydroxy-5beta-cholan-24-oate <-> H+ + NADPH + (5beta,12alpha)-12-hydroxy-3-oxocholan-24-oate  (cytosol)

9. 3-alpha hydroxysteroid dehydrogenase, NAD+ dependent, EC 1.1.1.52
   NAD [cytosol] + Cholate [extracellular space] <-> H+ [cytosol] + NADH [cytosol] + (5beta,7alpha,12alpha)-7,12-dihydroxy-3-oxocholan-24-oate [extracellular space]

10. 3-beta hydroxysteroid dehydrogenase, NAD+ dependent, EC 1.1.1.391
   H+ [cytosol] + NADH [cytosol] + (5beta,7alpha,12alpha)-7,12-dihydroxy-3-oxocholan-24-oate [extracellular space] <-> NAD [cytosol] + (3beta,5beta,7alpha,12alpha)-3,7,12-trihydroxycholan-24-oate [extracellular space]